Formaldehyde assimilation: Ribulose monophosphate pathway in Rhizobium johnstonii 3841
Subsystem of Rhizobium_leguminosarum_bv._viciae_3841_SEED_model (yw595/SEED), a genome-scale metabolic model of Rhizobium johnstonii 3841. It holds 8 reactions and 11 genes.

reaction | equation | compartment | EC | gene rule | PMID
D-Glucose-6-phosphate ketol-isomerase | D-glucose-6-phosphate <=> D-fructose-6-phosphate | cytosol | 5.3.1.9 | peg.536 | -
L-Glutamine:D-fructose-6-phosphate aminotransferase (hexose | L-Glutamine + D-fructose-6-phosphate <=> L-Glutamate + D-Glucosamine phosphate | cytosol | 2.6.1.16 | (peg.2461) or (peg.6672) | -
beta-D-Glucose 6-phosphate ketol-isomerase | beta-D-Glucose 6-phosphate <=> D-fructose-6-phosphate | cytosol | 5.3.1.9 | peg.536 | -
D-Glucose-6-phosphate:NADP+ 1-oxoreductase | NADP + D-glucose-6-phosphate <=> NADPH + H+ + 6-phospho-D-glucono-1-5-lactone | cytosol | 1.1.1.363, 1.1.1.49 | (peg.1373) or (peg.794) | -
D-Fructose-1,6-bisphosphate D-glyceraldehyde-3-phosphate-lyase | D-fructose-1,6-bisphosphate <=> Glycerone-phosphate + Glyceraldehyde3-phosphate | cytosol | 4.1.2.13 | (peg.4140) or (peg.5901) | -
2-dehydro-3-deoxy-D-gluconate-6-phosphate | 2-Keto-3-deoxy-6-phosphogluconate <=> Pyruvate + Glyceraldehyde3-phosphate | cytosol | 4.1.2.-, 4.1.2.14 | peg.4299 | -
6-Phospho-D-gluconate hydro-lyase | 6-Phospho-D-gluconate => H2O + 2-Keto-3-deoxy-6-phosphogluconate | cytosol | 4.2.1.12 | peg.792 | -
6-Phospho-D-gluconate:NADP+ 2-oxidoreductase (decarboxylating) | NADP + 6-Phospho-D-gluconate => NADPH + CO2 + D-Ribulose5-phosphate | cytosol | 1.1.1.351, 1.1.1.44 | (peg.2903) or (peg.4127) | -